Novobiocin biosynthesis in Brachyspira pilosicoli P43/6/78
Subsystem of Path2Models BMID000000142618, a genome-scale metabolic model of Brachyspira pilosicoli P43/6/78. It holds 2 reactions and 3 genes.
The model assigns no subsystems; reactions are grouped by the KEGG pathway of their KEGG reaction, so a group may be only a fragment of its pathway. Arrows are two-way because the pipeline did not curate directions.

1. L-tyrosine:2-oxoglutarate aminotransferase (MNXR32524_i), EC 2.6.1.1, 2.6.1.5, 2.6.1.57, 2.6.1.9
   2-oxoglutarate + L-tyrosine zwitterion <=> 3-(4-hydroxyphenyl)pyruvate + L-glutamate  (intracellular)
   Genes: BPP43_01730 or BPP43_00120

2. Prephenate:NAD+ oxidoreductase(decarboxylating) (MNXR4402_i), EC 1.3.1.12, 1.3.1.43, 1.3.1.52
   prephenate + NAD(+) <=> NADH(2-) + CO(2) + 3-(4-hydroxyphenyl)pyruvate  (intracellular)
   Genes: BPP43_05245